AGORA2 Rahnella aquatilis HX2: Purine synthesis
Organism: Rahnella aquatilis HX2
13 reactions and 12 genes.

- N6-(1,2-Dicarboxyethyl)-AMP ⇌ AMP + Fumarate in the cytosol. adenylsuccinate lyase (EC 4.3.2.2), encoded by Q7S_RS14585.
- (S)-2-[5-Amino-1-(5-phospho-D-ribosyl)imidazole-4-carboxamido]succinate ⇌ 5-Amino-1-(5-Phospho-D-ribosyl)imidazole-4-carboxamide + Fumarate in the cytosol. adenylosuccinate lyase (EC 4.3.2.2), encoded by Q7S_RS14585.
- 10-Formyltetrahydrofolate + 5-Amino-1-(5-Phospho-D-ribosyl)imidazole-4-carboxamide ⇌ 5-Formamido-1-(5-phospho-D-ribosyl)imidazole-4-carboxamide + 5,6,7,8-Tetrahydrofolate in the cytosol. Phosphoribosylaminoimidazolecarboxamide Formyltransferase (EC 2.1.2.3), encoded by Q7S_RS20760 and Q7S_RS20760.
- H2O + IMP ⇌ 5-Formamido-1-(5-phospho-D-ribosyl)imidazole-4-carboxamide in the cytosol. IMP Cyclohydrolase (EC 2.1.2.3, 3.5.4.10), encoded by Q7S_RS20760 and Q7S_RS20760.
- L-glutamine + H2O + 5-Phospho-alpha-D-ribose 1-diphosphate → L-glutamate + Diphosphate + 5-Phospho-beta-D-ribosylamine in the cytosol. Glutamine Phosphoribosyldiphosphate Amidotransferase (EC 2.4.2.14), encoded by Q7S_RS05970.
- ATP + Glycine + 5-Phospho-beta-D-ribosylamine → ADP + N1-(5-Phospho-D-ribosyl)glycinamide + H+ + phosphate in the cytosol. phosphoribosylglycinamide synthetase (EC 6.3.4.13), encoded by Q7S_RS20765.
- 10-Formyltetrahydrofolate + N1-(5-Phospho-D-ribosyl)glycinamide → N2-Formyl-N1-(5-phospho-D-ribosyl)glycinamide + H+ + 5,6,7,8-Tetrahydrofolate in the cytosol. phosphoribosylglycinamide formyltransferase, irreversible (EC 2.1.2.2), encoded by Q7S_RS16375.
- ATP + N2-Formyl-N1-(5-phospho-D-ribosyl)glycinamide + L-glutamine + H2O → ADP + 2-(Formamido)-N1-(5-phospho-D-ribosyl)acetamidine + L-glutamate + H+ + phosphate in the cytosol. Phosphoribosylformylglycinamidine Synthase (EC 6.3.5.3), encoded by Q7S_RS17080 and unknown gene and Q7S_RS17080.
- ATP + 2-(Formamido)-N1-(5-phospho-D-ribosyl)acetamidine → ADP + 5-amino-1-(5-phospho-D-ribosyl)imidazole + 2 H+ + phosphate in the cytosol. phosphoribosylaminoimidazole synthase (EC 6.3.3.1), encoded by Q7S_RS16370.
- 5-amino-1-(5-phospho-D-ribosyl)imidazole + ATP + Bicarbonate → 5-amino-1-(5-phospho-D-ribosyl)imidazole-4-carboxylate + ADP + H+ + phosphate in the cytosol. Phosphoribosylaminoimidazole carboxylase (EC 4.1.1.21), encoded by Q7S_RS16445 and Q7S_RS16440.
- 5-amino-1-(5-phospho-D-ribosyl)imidazole-4-carboxylate + L-aspartate + ATP → (S)-2-[5-Amino-1-(5-phospho-D-ribosyl)imidazole-4-carboxamido]succinate + ADP + H+ + phosphate in the cytosol. phosphoribosylaminoimidazolesuccinocarboxamide synthase (EC 6.3.2.6), encoded by Q7S_RS16315.
- ATP + Formate + N1-(5-Phospho-D-ribosyl)glycinamide → ADP + N2-Formyl-N1-(5-phospho-D-ribosyl)glycinamide + H+ + phosphate in the cytosol. GAR transformylase-T (EC 2.1.2.-), encoded by Q7S_RS14415.
- ATP + Inosine → ADP + H+ + IMP in the cytosol. Insosine Kinase (EC 2.7.1.73), encoded by Q7S_RS16520.

Genes: Q7S_RS14585, Q7S_RS20760, Q7S_RS16445, Q7S_RS16440, Q7S_RS16375, Q7S_RS14415, Q7S_RS05970, Q7S_RS16520, Q7S_RS20765, Q7S_RS16370, Q7S_RS16315, Q7S_RS17080